cl2-2b_transposed_filled_constrained (YahyaFarooqi/AntiGEM): Glycine and Serine Metabolism
Organism: Bacillus subtilis subsp. subtilis str. 168
4 reactions and 4 genes.
The model file names no subsystems; reactions are grouped by the subsystem or pathway that their identifiers have in BiGG, VMH, KEGG or MetaCyc, so a group may be only a fragment of its pathway.

- 3-Phospho-D-glycerate + NAD+ => 3-Phosphohydroxypyruvate + H+ + NADH in the cytosol. Phosphoglycerate dehydrogenase (EC 1.1.1.95), encoded by serA [BSU23070].
- 3-Phosphohydroxypyruvate + L-Glutamate => 2-Oxoglutarate + O-Phospho-L-serine in the cytosol. Phosphoserine transaminase (EC 2.6.1.52), encoded by serC [BSU10020].
- H2O + O-Phospho-L-serine => Phosphate + L-Serine in the cytosol. Phosphoserine phosphatase (L-serine) (EC 3.1.3.3), encoded by rsbX [BSU04740].
- L-Serine + 5,6,7,8-Tetrahydrofolate => Glycine + H2O + 5,10-Methylenetetrahydrofolate in the cytosol. Glycine hydroxymethyltransferase, reversible (EC 2.1.2.1), encoded by glyA [BSU36900].